Cardiolipin Biosynthesis CL(i-13:0/i-19:0/i-22:0/i-18:0) (SMP0059478, PW060417)

Organism: Homo sapiens
Category: Disease

Summary
Cardiolipin (CL) is an important component of the inner mitochondrial membrane where it constitutes about 20% of the total lipid composition. It is essential for the optimal function of numerous enzymes that are involved in mitochondrial energy metabolism. (Wikipedia) Cardiolipin biosynthesis occurs mainly in the mitochondria, but there also exists an alternative synthesis route for CDP-diacylglycerol that takes place in the endoplasmic reticulum. This second route may supplement this pathway. All membrane-localized enzymes are coloured dark green in the image. First, dihydroxyacetone phosphate (or glycerone phosphate) from glycolysis is used by the cytosolic enzyme glycerol-3-phosphate dehydrogenase [NAD(+)] to synthesize sn-glycerol 3-phosphate. Second, the mitochondrial outer membrane enzyme glycerol-3-phosphate acyltransferase esterifies an acyl-group to the sn-1 position of sn-glycerol 3-phosphate to form 1-acyl-sn-glycerol 3-phosphate (lysophosphatidic acid or LPA). Third, the enzyme 1-acyl-sn-glycerol-3-phosphate acyltransferase converts LPA into phosphatidic acid (PA or 1,2-diacyl-sn-glycerol 3-phosphate) by esterifying an acyl-group to the sn-2 position of the glycerol backbone. PA is then transferred to the inner mitochondrial membrane to continue cardiolipin synthesis. Fourth, magnesium-dependent phosphatidate cytidylyltransferase catalyzes the conversion of PA into CDP-diacylglycerol. Fifth, CDP-diacylglycerol--glycerol-3-phosphate 3-phosphatidyltransferase synthesizes phosphatidylglycerophosphate (PGP). Sixth, phosphatidylglycerophosphatase and protein-tyrosine phosphatase dephosphorylates PGP to form phosphatidylglycerol (PG). Last, cardiolipin synthase catalyzes the synthesis of cardiolipin by transferring a phosphatidyl group from a second CDP-diacylglycerol to PG. It requires a divalent metal cation cofactor. Newly synthesized cardiolipins undergo remodeling, a process carried out by the enzyme tafazzin. A mutated tafazzin gene disrupts this post-synthetic remodeling and causes Barth syndrome (BTHS), an X-linked human disease (PMID: 16973164). BTHS patients seem to lack acyl specificity and consequently, many potential cardiolipin species can exist (PMID: 16226238).

Reactions
1. NADH + Dihydroxyacetone phosphate + Hydrogen Ion => NAD + Glycerol 3-phosphate; enzyme: Glycerol-3-phosphate dehydrogenase [NAD(+)], cytoplasmic (GPD1)
2. Isotridecanoyl-CoA + Glycerol 3-phosphate => Coenzyme A + LPA(i-13:0/0:0); enzyme: Glycerol-3-phosphate acyltransferase 1, mitochondrial (GPAM)
3. LPA(i-13:0/0:0) + Isononadecanoyl-CoA => Coenzyme A + PA(i-13:0/i-19:0); enzyme: 1-acyl-sn-glycerol-3-phosphate acyltransferase epsilon (AGPAT5)
4. Cytidine triphosphate + PA(i-13:0/i-19:0) => CDP-DG(i-13:0/i-19:0) + Pyrophosphate; enzyme: Phosphatidate cytidylyltransferase 2 (CDS2); EC 2.7.7.41
5. CDP-DG(i-13:0/i-19:0) + Glycerol 3-phosphate => PGP(i-13:0/i-19:0) + Cytidine monophosphate; enzyme: CDP-diacylglycerol--glycerol-3-phosphate 3-phosphatidyltransferase, mitochondrial (PGS1); EC 2.7.8.5
6. PGP(i-13:0/i-19:0) + Water => PG(i-13:0/i-19:0) + Phosphate; enzyme: Phosphatidylglycerophosphatase and protein-tyrosine phosphatase 1 (PTPMT1)
7. CDP-DG(i-22:0/i-18:0) + PG(i-13:0/i-19:0) => Cytidine monophosphate + CL(i-13:0/i-19:0/i-22:0/i-18:0); enzyme: Cardiolipin synthase (CRLS1)

Linked pathways
Glycolysis via Dihydroxyacetone phosphate

Proteins
Phosphatidate cytidylyltransferase 2 (CDS2, O95674); Cardiolipin synthase (CRLS1, Q9UJA2); CDP-diacylglycerol--glycerol-3-phosphate 3-phosphatidyltransferase, mitochondrial (PGS1, Q32NB8); Glycerol-3-phosphate acyltransferase 1, mitochondrial (GPAM, Q9HCL2); Glycerol-3-phosphate dehydrogenase [NAD(+)], cytoplasmic (GPD1, P21695); Phosphatidylglycerophosphatase and protein-tyrosine phosphatase 1 (PTPMT1, Q8WUK0); 1-acyl-sn-glycerol-3-phosphate acyltransferase epsilon (AGPAT5, Q9NUQ2)

Metabolites
CDP-DG(i-13:0/i-19:0); CDP-DG(i-22:0/i-18:0); CL(i-13:0/i-19:0/i-22:0/i-18:0); Coenzyme A; Cytidine monophosphate; Cytidine triphosphate; Dihydroxyacetone phosphate; Glycerol 3-phosphate; Hydrogen Ion; Isononadecanoyl-CoA; Isotridecanoyl-CoA; LPA(i-13:0/0:0); NAD; NADH; PA(i-13:0/i-19:0); PG(i-13:0/i-19:0); PGP(i-13:0/i-19:0); Phosphate; Pyrophosphate; Water

References
PMID 16678169, PMID 21173190, PMID 22409430, PMID 18238778, PMID 16460752, PMID 24549054, PMID 7772607, PMID 14702039, PMID 17974005